One subsystem of EMBL GEMs Anaerotignum lactatifermentans DSM 14214, a genome-scale metabolic model of Anaerotignum lactatifermentans DSM 14214: 98 reactions and 36 genes.
The model file names no subsystems; reactions are grouped by the subsystem or pathway that their identifiers have in BiGG, VMH, KEGG or MetaCyc, so a group may be only a fragment of its pathway.

reaction | equation | compartment | EC | gene rule | PMID
3-oxoacyl-[acyl-carrier-protein] reductase (n-C4:0) | Acetoacetyl-ACP + H+ + Nicotinamide adenine dinucleotide phosphate - reduced ⇌ (3R)-3-Hydroxyacyl-[acyl-carrier protein] + Nicotinamide adenine dinucleotide phosphate | cytosol | 1.1.1.100 | fabG or WP_072847945.1 or INF29_RS10620 or WP_072850317.1 or WP_072851720.1 | -
3-hydroxyacyl-[acyl-carrier-protein] dehydratase (n-C4:0) | (3R)-3-Hydroxyacyl-[acyl-carrier protein] → But-2-enoyl-[acyl-carrier protein] + H2O | cytosol | 4.2.1.58 | INF29_RS02110 | -
Enoyl-[acyl-carrier-protein] reductase (NADH) (n-C4:0) | But-2-enoyl-[acyl-carrier protein] + H+ + Nicotinamide adenine dinucleotide - reduced → Butyryl-ACP (n-C4:0ACP) + Nicotinamide adenine dinucleotide | cytosol | 2.3.1.- | WP_072850430.1 | -
3-oxoacyl-[acyl-carrier-protein] synthase (n-C6:0) | Butyryl-ACP (n-C4:0ACP) + H+ + Malonyl-[acyl-carrier protein] → 3-Oxohexanoyl-[acyl-carrier protein] + Acyl carrier protein + CO2 | cytosol | 2.3.1.86 | WP_072850427.1 or WP_072850434.1 | -
3-oxoacyl-[acyl-carrier-protein] reductase (n-C6:0) | 3-Oxohexanoyl-[acyl-carrier protein] + H+ + Nicotinamide adenine dinucleotide phosphate - reduced ⇌ (R)-3-Hydroxyhexanoyl-[acyl-carrier protein] + Nicotinamide adenine dinucleotide phosphate | cytosol | 2.3.1.86 | fabG or WP_072847945.1 or INF29_RS10620 or WP_072850317.1 or WP_072851720.1 | -
3-hydroxyacyl-[acyl-carrier-protein] dehydratase (n-C6:0) | (R)-3-Hydroxyhexanoyl-[acyl-carrier protein] → H2O + Trans-Hex-2-enoyl-[acyl-carrier protein] | cytosol | 4.2.1.59 | INF29_RS02110 | -
Enoyl-[acyl-carrier-protein] reductase (NADH) (n-C6:0) | H+ + Nicotinamide adenine dinucleotide - reduced + Trans-Hex-2-enoyl-[acyl-carrier protein] → Hexanoyl-ACP (n-C6:0ACP) + Nicotinamide adenine dinucleotide | cytosol | 2.3.1.- | WP_072850430.1 | -
3-oxoacyl-[acyl-carrier-protein] synthase (n-C8:0) | H+ + Hexanoyl-ACP (n-C6:0ACP) + Malonyl-[acyl-carrier protein] → 3-Oxooctanoyl-[acyl-carrier protein] + Acyl carrier protein + CO2 | cytosol | 2.3.1.86 | WP_072850427.1 or WP_072850434.1 | -
3-oxoacyl-[acyl-carrier-protein] reductase (n-C8:0) | 3-Oxooctanoyl-[acyl-carrier protein] + H+ + Nicotinamide adenine dinucleotide phosphate - reduced ⇌ (R)-3-Hydroxyoctanoyl-[acyl-carrier protein] + Nicotinamide adenine dinucleotide phosphate | cytosol | 2.3.1.86 | fabG or WP_072847945.1 or INF29_RS10620 or WP_072850317.1 or WP_072851720.1 | -
3-hydroxyacyl-[acyl-carrier-protein] dehydratase (n-C8:0) | (R)-3-Hydroxyoctanoyl-[acyl-carrier protein] → H2O + Trans-Oct-2-enoyl-[acyl-carrier protein] | cytosol | 4.2.1.59 | INF29_RS02110 | -
Enoyl-[acyl-carrier-protein] reductase (NADH) (n-C8:0) | H+ + Nicotinamide adenine dinucleotide - reduced + Trans-Oct-2-enoyl-[acyl-carrier protein] → Nicotinamide adenine dinucleotide + Octanoyl-ACP (n-C8:0ACP) | cytosol | 2.3.1.- | WP_072850430.1 | -
3-oxoacyl-[acyl-carrier-protein] synthase (n-C10:0) | H+ + Malonyl-[acyl-carrier protein] + Octanoyl-ACP (n-C8:0ACP) → 3-Oxodecanoyl-[acyl-carrier protein] + Acyl carrier protein + CO2 | cytosol | 2.3.1.86 | WP_072850427.1 or WP_072850434.1 | -
3-oxoacyl-[acyl-carrier-protein] reductase (n-C10:0) | 3-Oxodecanoyl-[acyl-carrier protein] + H+ + Nicotinamide adenine dinucleotide phosphate - reduced ⇌ (R)-3-Hydroxydecanoyl-[acyl-carrier protein] + Nicotinamide adenine dinucleotide phosphate | cytosol | 2.3.1.86 | fabG or WP_072847945.1 or INF29_RS10620 or WP_072850317.1 or WP_072851720.1 | -
3-hydroxyacyl-[acyl-carrier-protein] dehydratase (n-C10:0) | (R)-3-Hydroxydecanoyl-[acyl-carrier protein] → H2O + Trans-Dec-2-enoyl-[acyl-carrier protein] | cytosol | 4.2.1.59 | INF29_RS02110 | -
Enoyl-[acyl-carrier-protein] reductase (NADH) (n-C10:0) | H+ + Nicotinamide adenine dinucleotide - reduced + Trans-Dec-2-enoyl-[acyl-carrier protein] → Decanoyl-ACP (n-C10:0ACP) + Nicotinamide adenine dinucleotide | cytosol | 2.3.1.- | WP_072850430.1 | -
3-oxoacyl-[acyl-carrier-protein] synthase (n-C12:0) | Decanoyl-ACP (n-C10:0ACP) + H+ + Malonyl-[acyl-carrier protein] → 3-Oxododecanoyl-[acyl-carrier protein] + Acyl carrier protein + CO2 | cytosol | 2.3.1.86 | WP_072850427.1 or WP_072850434.1 | -
3-oxoacyl-[acyl-carrier-protein] reductase (n-C12:0) | 3-Oxododecanoyl-[acyl-carrier protein] + H+ + Nicotinamide adenine dinucleotide phosphate - reduced ⇌ (R)-3-Hydroxydodecanoyl-[acyl-carrier protein] + Nicotinamide adenine dinucleotide phosphate | cytosol | 2.3.1.86 | fabG or WP_072847945.1 or INF29_RS10620 or WP_072850317.1 or WP_072851720.1 | -
3-hydroxyacyl-[acyl-carrier-protein] dehydratase (n-C12:0) | (R)-3-Hydroxydodecanoyl-[acyl-carrier protein] → H2O + Trans-Dodec-2-enoyl-[acyl-carrier protein] | cytosol | 4.2.1.59 | INF29_RS02110 | -
Enoyl-[acyl-carrier-protein] reductase (NADH) (n-C12:0) | H+ + Nicotinamide adenine dinucleotide - reduced + Trans-Dodec-2-enoyl-[acyl-carrier protein] → Dodecanoyl-ACP (n-C12:0ACP) + Nicotinamide adenine dinucleotide | cytosol | 2.3.1.- | WP_072850430.1 | -
3-oxoacyl-[acyl-carrier-protein] synthase (n-C14:0) | Dodecanoyl-ACP (n-C12:0ACP) + H+ + Malonyl-[acyl-carrier protein] → 3-Oxotetradecanoyl-[acyl-carrier protein] + Acyl carrier protein + CO2 | cytosol | 2.3.1.86 | WP_072850427.1 or WP_072850434.1 | -
3-oxoacyl-[acyl-carrier-protein] reductase (n-C14:0) | 3-Oxotetradecanoyl-[acyl-carrier protein] + H+ + Nicotinamide adenine dinucleotide phosphate - reduced ⇌ (R)-3-Hydroxytetradecanoyl-[acyl-carrier protein] + Nicotinamide adenine dinucleotide phosphate | cytosol | 2.3.1.86 | fabG or WP_072847945.1 or INF29_RS10620 or WP_072850317.1 or WP_072851720.1 | -
3-hydroxyacyl-[acyl-carrier-protein] dehydratase (n-C14:0) | (R)-3-Hydroxytetradecanoyl-[acyl-carrier protein] → H2O + Trans-Tetradec-2-enoyl-[acyl-carrier protein] | cytosol | 4.2.1.59 | INF29_RS02110 | -
Enoyl-[acyl-carrier-protein] reductase (NADH) (n-C14:0) | H+ + Nicotinamide adenine dinucleotide - reduced + Trans-Tetradec-2-enoyl-[acyl-carrier protein] → Myristoyl-ACP (n-C14:0ACP) + Nicotinamide adenine dinucleotide | cytosol | 2.3.1.- | WP_072850430.1 | -
3-oxoacyl-[acyl-carrier-protein] synthase (n-C16:0) | H+ + Malonyl-[acyl-carrier protein] + Myristoyl-ACP (n-C14:0ACP) → 3-Oxohexadecanoyl-[acyl-carrier protein] + Acyl carrier protein + CO2 | cytosol | 2.3.1.86 | WP_072850427.1 or WP_072850434.1 | -
3-oxoacyl-[acyl-carrier-protein] reductase (n-C16:0) | 3-Oxohexadecanoyl-[acyl-carrier protein] + H+ + Nicotinamide adenine dinucleotide phosphate - reduced ⇌ R-3-hydroxypalmitoyl-[acyl-carrier protein] + Nicotinamide adenine dinucleotide phosphate | cytosol | 2.3.1.86 | fabG or WP_072847945.1 or INF29_RS10620 or WP_072850317.1 or WP_072851720.1 | -
3-hydroxyacyl-[acyl-carrier-protein] dehydratase (n-C16:0) | R-3-hydroxypalmitoyl-[acyl-carrier protein] → H2O + Trans-Hexadec-2-enoyl-[acyl-carrier protein] | cytosol | 4.2.1.59 | INF29_RS02110 | -
Enoyl-[acyl-carrier-protein] reductase (NADH) (n-C16:0) | H+ + Nicotinamide adenine dinucleotide - reduced + Trans-Hexadec-2-enoyl-[acyl-carrier protein] → Nicotinamide adenine dinucleotide + Palmitoyl-ACP (n-C16:0ACP) | cytosol | 1.3.1.9 | WP_072850430.1 | -
3-oxoacyl-[acyl-carrier-protein] synthase (n-C18:0) | H+ + Malonyl-[acyl-carrier protein] + Palmitoyl-ACP (n-C16:0ACP) → 3-Oxooctadecanoyl-[acyl-carrier protein] + Acyl carrier protein + CO2 | cytosol | 2.3.1.41 | WP_072850427.1 or WP_072850434.1 | -
3-oxoacyl-[acyl-carrier-protein] reductase (n-C18:0) | 3-Oxooctadecanoyl-[acyl-carrier protein] + H+ + Nicotinamide adenine dinucleotide phosphate - reduced ⇌ (R)-3-Hydroxyoctadecanoyl-[acyl-carrier protein] + Nicotinamide adenine dinucleotide phosphate | cytosol | 1.1.1.100 | fabG or WP_072847945.1 or INF29_RS10620 or WP_072850317.1 or WP_072851720.1 | -
3-hydroxyacyl-[acyl-carrier-protein] dehydratase (n-C18:0) | (R)-3-Hydroxyoctadecanoyl-[acyl-carrier protein] → H2O + Trans-octadec-2-enoyl-[acyl-carrier protein] | cytosol | 4.2.1.61 | INF29_RS02110 | -
Enoyl-[acyl-carrier-protein] reductase (NADH) (n-C18:0) | H+ + Nicotinamide adenine dinucleotide - reduced + Trans-octadec-2-enoyl-[acyl-carrier protein] → Nicotinamide adenine dinucleotide + Octadecanoyl-ACP (n-C18:0ACP) | cytosol | 1.3.1.9 | WP_072850430.1 | -
Acyl-[acyl-carrier-protein] synthetase (n-C14:0) | Acyl carrier protein + ATP + Tetradecanoate (n-C14:0) → AMP + Myristoyl-ACP (n-C14:0ACP) + Diphosphate | cytosol | 6.2.1.20 | - | -
Acyl-[acyl-carrier-protein] synthetase  (n-C16:0) | Acyl carrier protein + ATP + Hexadecanoate (n-C16:0) → AMP + Palmitoyl-ACP (n-C16:0ACP) + Diphosphate | cytosol | 6.2.1.20 | - | -
Acyl-[acyl-carrier-protein] synthetase  (n-C18:1) | Acyl carrier protein + ATP + Octadecenoate (n-C18:1) → AMP + Cis-octadec-11-enoyl-[acyl-carrier protein] (n-C18:1) + Diphosphate | cytosol | - | - | -
Acyl-[acyl-carrier-protein] synthetase  (n-C18:0) | Acyl carrier protein + ATP + Octadecanoate (n-C18:0) → AMP + Octadecanoyl-ACP (n-C18:0ACP) + Diphosphate | cytosol | 6.2.1.20 | - | -
Acyl-[acyl-carrier-protein] synthetase  (n-C12:0) | Acyl carrier protein + ATP + Dodecanoate (n-C12:0) → AMP + Dodecanoyl-ACP (n-C12:0ACP) + Diphosphate | cytosol | 6.2.1. | - | -
Trans-2-decenoyl-ACP isomerase | Trans-Dec-2-enoyl-[acyl-carrier protein] ⇌ Cis-dec-3-enoyl-[acyl-carrier protein] (n-C10:1) | cytosol | - | - | -
3-oxoacyl-[acyl-carrier-protein] synthase (n-C12:1) | Cis-dec-3-enoyl-[acyl-carrier protein] (n-C10:1) + H+ + Malonyl-[acyl-carrier protein] → 3-oxo-cis-dodec-5-enoyl-[acyl-carrier protein] + Acyl carrier protein + CO2 | cytosol | 2.3.1.41 | WP_072850427.1 or WP_072850434.1 | -
3-oxoacyl-[acyl-carrier-protein] reductase (n-C12:1) | 3-oxo-cis-dodec-5-enoyl-[acyl-carrier protein] + H+ + Nicotinamide adenine dinucleotide phosphate - reduced → (R)-3-hydroxy-cis-dodec-5-enoyl-[acyl-carrier protein] + Nicotinamide adenine dinucleotide phosphate | cytosol | 1.1.1.100 | fabG or WP_072847945.1 or INF29_RS10620 or WP_072850317.1 or WP_072851720.1 | -
3-hydroxyacyl-[acyl-carrier-protein] dehydratase (n-C12:1) | (R)-3-hydroxy-cis-dodec-5-enoyl-[acyl-carrier protein] → H2O + Trans-3-cis-5-dodecenoyl-[acyl-carrier protein] | cytosol | 4.2.1.61 | INF29_RS02110 | -
Enoyl-[acyl-carrier-protein] reductase (NADH) (n-C12:1) | H+ + Nicotinamide adenine dinucleotide - reduced + Trans-3-cis-5-dodecenoyl-[acyl-carrier protein] → Cis-dodec-5-enoyl-[acyl-carrier protein] (n-C12:1) + Nicotinamide adenine dinucleotide | cytosol | 1.3.1.9 | WP_072850430.1 | -
3-oxoacyl-[acyl-carrier-protein] synthase (n-C14:1) | Cis-dodec-5-enoyl-[acyl-carrier protein] (n-C12:1) + H+ + Malonyl-[acyl-carrier protein] → 3-oxo-cis-myristol-7-eoyl-[acyl-carrier protein] + Acyl carrier protein + CO2 | cytosol | 2.3.1.41 | WP_072850427.1 or WP_072850434.1 | -
3-oxoacyl-[acyl-carrier-protein] reductase (n-C14:1) | 3-oxo-cis-myristol-7-eoyl-[acyl-carrier protein] + H+ + Nicotinamide adenine dinucleotide phosphate - reduced → (R)-3-hydroxy-cis-myristol-7-eoyl-[acyl-carrier protein] + Nicotinamide adenine dinucleotide phosphate | cytosol | 1.1.1.100 | fabG or WP_072847945.1 or INF29_RS10620 or WP_072850317.1 or WP_072851720.1 | -
3-hydroxyacyl-[acyl-carrier-protein] dehydratase (n-C14:1) | (R)-3-hydroxy-cis-myristol-7-eoyl-[acyl-carrier protein] → H2O + Trans-3-cis-7-myristoleoyl-[acyl-carrier protein] | cytosol | 4.2.1.61 | INF29_RS02110 | -
Enoyl-[acyl-carrier-protein] reductase (NADH) (n-C14:1) | H+ + Nicotinamide adenine dinucleotide - reduced + Trans-3-cis-7-myristoleoyl-[acyl-carrier protein] → Nicotinamide adenine dinucleotide + Cis-tetradec-7-enoyl-[acyl-carrier protein] (n-C14:1) | cytosol | 1.3.1.9 | WP_072850430.1 | -
3-oxoacyl-[acyl-carrier-protein] synthase (n-C16:1) | H+ + Malonyl-[acyl-carrier protein] + Cis-tetradec-7-enoyl-[acyl-carrier protein] (n-C14:1) → 3-oxo-cis-palm-9-eoyl-[acyl-carrier protein] + Acyl carrier protein + CO2 | cytosol | 2.3.1.41 | WP_072850427.1 or WP_072850434.1 | -
3-oxoacyl-[acyl-carrier-protein] reductase (n-C16:1) | 3-oxo-cis-palm-9-eoyl-[acyl-carrier protein] + H+ + Nicotinamide adenine dinucleotide phosphate - reduced → (R)-3-hydroxy-cis-palm-9-eoyl-[acyl-carrier protein] + Nicotinamide adenine dinucleotide phosphate | cytosol | 1.1.1.100 | fabG or WP_072847945.1 or INF29_RS10620 or WP_072850317.1 or WP_072851720.1 | -
3-hydroxyacyl-[acyl-carrier-protein] dehydratase (n-C16:1) | (R)-3-hydroxy-cis-palm-9-eoyl-[acyl-carrier protein] → H2O + Trans-3-cis-9-palmitoleoyl-[acyl-carrier protein] | cytosol | 4.2.1.61 | INF29_RS02110 | -
Enoyl-[acyl-carrier-protein] reductase (NADH) (n-C16:1) | H+ + Nicotinamide adenine dinucleotide - reduced + Trans-3-cis-9-palmitoleoyl-[acyl-carrier protein] → Cis-hexadec-9-enoyl-[acyl-carrier protein] (n-C16:1) + Nicotinamide adenine dinucleotide | cytosol | 1.3.1.9 | WP_072850430.1 | -
3-oxoacyl-[acyl-carrier-protein] synthase (n-C18:1) | H+ + Cis-hexadec-9-enoyl-[acyl-carrier protein] (n-C16:1) + Malonyl-[acyl-carrier protein] → 3-oxo-cis-vacc-11-enoyl-[acyl-carrier protein] + Acyl carrier protein + CO2 | cytosol | 2.3.1.179 | WP_072850427.1 or WP_072850434.1 | -
3-oxoacyl-[acyl-carrier-protein] reductase (n-C18:1) | 3-oxo-cis-vacc-11-enoyl-[acyl-carrier protein] + H+ + Nicotinamide adenine dinucleotide phosphate - reduced → (R)-3-hydroxy-cis-vacc-11-enoyl-[acyl-carrier protein] + Nicotinamide adenine dinucleotide phosphate | cytosol | 1.1.1.100 | fabG or WP_072847945.1 or INF29_RS10620 or WP_072850317.1 or WP_072851720.1 | -
3-hydroxyacyl-[acyl-carrier-protein] dehydratase (n-C18:1) | (R)-3-hydroxy-cis-vacc-11-enoyl-[acyl-carrier protein] → H2O + Trans-3-cis-11-vacceoyl-[acyl-carrier protein] | cytosol | 4.2.1.61 | INF29_RS02110 | -
Enoyl-[acyl-carrier-protein] reductase (NADH) (n-C18:1) | H+ + Nicotinamide adenine dinucleotide - reduced + Trans-3-cis-11-vacceoyl-[acyl-carrier protein] → Nicotinamide adenine dinucleotide + Cis-octadec-11-enoyl-[acyl-carrier protein] (n-C18:1) | cytosol | 1.3.1.9 | WP_072850430.1 | -
Fatty-acyl-ACP hydrolase | H2O + Octanoyl-ACP (n-C8:0ACP) → Acyl carrier protein + H+ + Octanoate (n-C8:0) | cytosol | 3.1.2.21 | - | -
D-alanine-D-alanine ligase (reversible) | 2 D-Alanine + ATP ⇌ ADP + D-Alanyl-D-alanine + H+ + Phosphate | cytosol | 6.3.2.4 | WP_072851664.1 or WP_072853317.1 | -
UDP-N-acetylmuramoyl-L-alanyl-D-glutamyl-meso-2,6-diaminopimeloyl-D-alanyl-D-alanine synthetase | D-Alanyl-D-alanine + ATP + UDP-N-acetylmuramoyl-L-alanyl-D-gamma-glutamyl-meso-2,6-diaminopimelate → ADP + H+ + Phosphate + UDP-N-acetylmuramoyl-L-alanyl-D-glutamyl-meso-2,6-diaminopimeloyl-D-alanyl-D-alanine | cytosol | 6.3.2.10 | WP_072850087.1 | -
Phospho-N-acetylmuramoyl-pentapeptide-transferase (meso-2,6-diaminopimelate) | Undecaprenyl phosphate + UDP-N-acetylmuramoyl-L-alanyl-D-glutamyl-meso-2,6-diaminopimeloyl-D-alanyl-D-alanine → Undecaprenyl-diphospho-N-acetylmuramoyl-L-alanyl-D-glutamyl-meso-2,6-diaminopimeloyl-D-alanyl-D-alanine + UMP | cytosol | 2.7.8.13 | WP_054330242.1 | -
UDP-N-acetylglucosamine-N-acetylmuramyl-(pentapeptide)pyrophosphoryl-undecaprenol N-acetylglucosamine transferase | UDP-N-acetyl-D-glucosamine + Undecaprenyl-diphospho-N-acetylmuramoyl-L-alanyl-D-glutamyl-meso-2,6-diaminopimeloyl-D-alanyl-D-alanine → H+ + Undecaprenyl-diphospho-N-acetylmuramoyl-(N-acetylglucosamine)-L-ala-D-glu-meso-2,6-diaminopimeloyl-D-ala-D-ala + UDP | cytosol | 2.4.1.227 | WP_072848004.1 | -
PBP substrate translocator | Undecaprenyl-diphospho-N-acetylmuramoyl-(N-acetylglucosamine)-L-ala-D-glu-meso-2,6-diaminopimeloyl-D-ala-D-ala [cytosol] ⇌ Undecaprenyl-diphospho-N-acetylmuramoyl-(N-acetylglucosamine)-L-ala-D-glu-meso-2,6-diaminopimeloyl-D-ala-D-ala [extracellular space] | several | - | INF29_RS08165 | -
Murein polymerizing transglycosylase 2 (three linked units) | Two linked disacharide pentapeptide murein units (uncrosslinked, middle of chain) + Undecaprenyl-diphospho-N-acetylmuramoyl-(N-acetylglucosamine)-L-ala-D-glu-meso-2,6-diaminopimeloyl-D-ala-D-ala → H+ + Three linked disacharide pentapeptide murein units (uncrosslinked, middle of chain) + Undecaprenyl diphosphate | extracellular space | - | WP_084730663.1 | -
Murein crosslinking transpeptidase 1A:(A2pm->D-ala) (periplasm) | Three linked disacharide pentapeptide murein units (uncrosslinked, middle of chain) → 2 D-Alanine + Three disacharide linked murein units (pentapeptide crosslinked tetrapeptide (A2pm->D-ala) tetrapeptide corsslinked tetrapeptide (A2pm->D-ala)) (middle of chain) | extracellular space | - | WP_084730663.1 | -
Murein D,D-carboxypeptidase (murein5px4px4p) (periplasm) | H2O + Three disacharide linked murein units (pentapeptide crosslinked tetrapeptide (A2pm->D-ala) tetrapeptide corsslinked tetrapeptide (A2pm->D-ala)) (middle of chain) → D-Alanine + Three disacharide linked murein units (tetrapeptide crosslinked tetrapeptide (A2pm->D-ala) & tetrapeptide corsslinked tetrapeptide (A2pm->D-ala)) (middle of chain) | extracellular space | 3.4.16.4 | WP_072849443.1 or WP_072850654.1 | -
Undecaprenyl-diphosphatase (periplasm) | H2O + Undecaprenyl diphosphate → H+ + Phosphate + Undecaprenyl phosphate | extracellular space | - | WP_002576322.1 | -
Murein polymerizing transglycosylase | 2 Undecaprenyl-diphospho-N-acetylmuramoyl-(N-acetylglucosamine)-L-ala-D-glu-meso-2,6-diaminopimeloyl-D-ala-D-ala → 2 H+ + Two linked disacharide pentapeptide murein units (uncrosslinked, middle of chain) + 2 Undecaprenyl diphosphate | extracellular space | - | WP_084730663.1 | -
Murein crosslinking transpeptidase 1A:(A2pm->D-ala) (periplasm) | Two linked disacharide pentapeptide murein units (uncrosslinked, middle of chain) → D-Alanine + Two disacharide linked murein units, pentapeptide crosslinked tetrapeptide (A2pm->D-ala) (middle of chain) | extracellular space | - | WP_084730663.1 | -
Murein D,D-carboxypeptidase (murein5px4p) (periplasm) | H2O + Two disacharide linked murein units, pentapeptide crosslinked tetrapeptide (A2pm->D-ala) (middle of chain) → D-Alanine + Two disacharide linked murein units, tetrapeptide corsslinked tetrapeptide (A2pm->D-ala) (middle of chain) | extracellular space | 3.4.16.4 | WP_072849443.1 or WP_072850654.1 | -
Murein crosslinking transpeptidase 1B:(A2pm->A2pm) (periplasm) | Two linked disacharide pentapeptide murein units (uncrosslinked, middle of chain) → D-Alanyl-D-alanine + Two disacharide linked murein units, pentapeptide corsslinked tripeptide (A2pm->A2pm) (middle of chain) | extracellular space | - | WP_084730663.1 | -
Murein D,D-carboxypeptidase (murein5p5p) (periplasm) | H2O + Two linked disacharide pentapeptide murein units (uncrosslinked, middle of chain) → D-Alanine + Two linked disacharide pentapeptide and tetrapeptide murein units (uncrosslinked, middle of chain) | extracellular space | 3.4.16.4 | WP_072849443.1 or WP_072850654.1 | -
Murein D,D-carboxypeptidase (murein5p4p) (periplasm) | H2O + Two linked disacharide pentapeptide and tetrapeptide murein units (uncrosslinked, middle of chain) → D-Alanine + Two linked disacharide tetrapeptide murein units (uncrosslinked, middle of chain) | extracellular space | 3.4.16.4 | WP_072849443.1 or WP_072850654.1 | -
Fatty-acid-CoA thioesterase (hexadecanoate) | H2O + Palmitoyl-CoA (n-C16:0CoA) → Coenzyme A + H+ + Hexadecanoate (n-C16:0) | cytosol | 3.1.2.22 | - | -
Fatty-acid-CoA ligase (tetradecenoate transport via vectoral Co-A coupling) | ATP [cytosol] + Coenzyme A [cytosol] + H+ [periplasm] + Tetradecenoate (n-C14:1) [periplasm] → AMP [cytosol] + H+ [cytosol] + Diphosphate [cytosol] + Tetradecenoyl-CoA (n-C14:1CoA) [cytosol] | several | - | - | -
Fatty-acid-CoA thioesterase (tetradecenoate) | H2O + Tetradecenoyl-CoA (n-C14:1CoA) → Coenzyme A + H+ + Tetradecenoate (n-C14:1) | cytosol | - | - | -
Fatty-acid-CoA ligase (hexadecenoate transport via vectoral Co-A coupling) | ATP [cytosol] + Coenzyme A [cytosol] + H+ [periplasm] + Hexadecenoate (n-C16:1) [periplasm] → AMP [cytosol] + H+ [cytosol] + Hexadecenoyl-CoA (n-C16:1CoA) [cytosol] + Diphosphate [cytosol] | several | - | - | -
Fatty-acid-CoA ligase (octadecanoate transport via vectoral Co-A coupling) | ATP [cytosol] + Coenzyme A [cytosol] + H+ [periplasm] + Octadecanoate (n-C18:0) [periplasm] → AMP [cytosol] + H+ [cytosol] + Diphosphate [cytosol] + Stearoyl-CoA (n-C18:0CoA) [cytosol] | several | - | - | -
Fatty-acid-CoA ligase (octadecenoate transport via vectoral Co-A coupling) | ATP [cytosol] + Coenzyme A [cytosol] + H+ [periplasm] + Octadecenoate (n-C18:1) [periplasm] → AMP [cytosol] + H+ [cytosol] + Octadecenoyl-CoA (n-C18:1CoA) [cytosol] + Diphosphate [cytosol] | several | - | - | -
Fatty-acid-CoA thioesterase (octadecenoate) | H2O + Octadecenoyl-CoA (n-C18:1CoA) → Coenzyme A + H+ + Octadecenoate (n-C18:1) | cytosol | - | - | -
Glucosamine-1-phosphate N-acetyltransferase | Acetyl-CoA + D-Glucosamine 1-phosphate → N-Acetyl-D-glucosamine 1-phosphate + Coenzyme A + H+ | cytosol | 2.3.1.157 | WP_072851750.1 | -
UDP-N-acetylglucosamine diphosphorylase | N-Acetyl-D-glucosamine 1-phosphate + H+ + UTP → Diphosphate + UDP-N-acetyl-D-glucosamine | cytosol | 2.7.7.23 | WP_072851750.1 | -
UDP-N-acetylglucosamine 1-carboxyvinyltransferase | Phosphoenolpyruvate + UDP-N-acetyl-D-glucosamine → Phosphate + UDP-N-acetyl-3-O-(1-carboxyvinyl)-D-glucosamine | cytosol | 2.5.1.7 | WP_072847944.1 or WP_072853044.1 or WP_072853255.1 | -
UDP-N-acetylenolpyruvoylglucosamine reductase | H+ + Nicotinamide adenine dinucleotide phosphate - reduced + UDP-N-acetyl-3-O-(1-carboxyvinyl)-D-glucosamine → Nicotinamide adenine dinucleotide phosphate + UDP-N-acetylmuramate | cytosol | 1.3.1.98 | murB | -
UDP-N-acetylmuramoyl-L-alanine synthetase | L-Alanine + ATP + UDP-N-acetylmuramate → ADP + H+ + Phosphate + UDP-N-acetylmuramoyl-L-alanine | cytosol | 6.3.2.8 | WP_072851744.1 | -
UDP-N-acetylmuramoyl-L-alanyl-D-glutamate synthetase | ATP + D-Glutamate + UDP-N-acetylmuramoyl-L-alanine → ADP + H+ + Phosphate + UDP-N-acetylmuramoyl-L-alanyl-D-glutamate | cytosol | 6.3.2.9 | WP_072850085.1 | -
UDP-N-acetylmuramoyl-L-alanyl-D-glutamyl-meso-2,6-diaminopimelate synthetase | Meso-2,6-Diaminoheptanedioate + ATP + UDP-N-acetylmuramoyl-L-alanyl-D-glutamate → ADP + H+ + Phosphate + UDP-N-acetylmuramoyl-L-alanyl-D-gamma-glutamyl-meso-2,6-diaminopimelate | cytosol | 6.3.2.13 | WP_072850089.1 | -
Alpha-D-glucose cytidylyltransferase | CTP + D-Glucose 1-phosphate + H+ ⇌ Diphosphate + CDP-glucose | cytosol | 2.7.7.33 | WP_072852398.1 | -
CDP glucose 4 6 dehydratase | CDP-glucose → H2O + CDP-4-dehydro-6-deoxy-D-glucose | cytosol | 4.2.1.45 | - | -
CDP 4 dehydro 6 deoxyglucose reductase | H+ + Nicotinamide adenine dinucleotide - reduced + CDP-4-dehydro-6-deoxy-D-glucose → H2O + Nicotinamide adenine dinucleotide + CDP-4-dehydro-3-6-dideoxy-D-glucose | cytosol | - | - | -
CDP abequose synthase | H+ + Nicotinamide adenine dinucleotide - reduced + CDP-4-dehydro-3-6-dideoxy-D-glucose → Nicotinamide adenine dinucleotide + CDP-abequose | cytosol | - | - | -
Glucose-1-phosphate thymidylyltransferase | DTTP + D-Glucose 1-phosphate + H+ → DTDPglucose + Diphosphate | cytosol | 2.7.7.24 | WP_072852398.1 | -
DTDPglucose 4,6-dehydratase | DTDPglucose → DTDP-4-dehydro-6-deoxy-D-glucose + H2O | cytosol | 4.2.1.46 | WP_072852434.1 or WP_084730692.1 | -
DTDP-4-dehydrorhamnose 3,5-epimerase | DTDP-4-dehydro-6-deoxy-D-glucose → DTDP-4-dehydro-6-deoxy-L-mannose | cytosol | 5.1.3.13 | WP_084730695.1 | -
DTDP-4-dehydrorhamnose reductase | DTDP-4-dehydro-6-deoxy-L-mannose + H+ + Nicotinamide adenine dinucleotide phosphate - reduced → DTDP-L-rhamnose + Nicotinamide adenine dinucleotide phosphate | cytosol | 1.1.1.133 | - | -
UTP-glucose-1-phosphate uridylyltransferase (irreversible) | D-Glucose 1-phosphate + H+ + UTP → Diphosphate + UDPglucose | cytosol | 2.7.7.9 | WP_072850613.1 | -
Glutamine-fructose-6-phosphate transaminase | D-Fructose 6-phosphate + L-Glutamine → D-Glucosamine 6-phosphate + L-Glutamate | cytosol | 2.6.1.16 | WP_072852703.1 | -
Phosphoglucosamine mutase | D-Glucosamine 1-phosphate ⇌ D-Glucosamine 6-phosphate | cytosol | 5.4.2.10 | glmM | -
Glutamate racemase | D-Glutamate ⇌ L-Glutamate | cytosol | 5.1.1.3 | murI | -
Murein D,D-carboxypeptidase (murein5p3p) (periplasm) | H2O + Two linked disacharide pentapeptide and tripeptide murein units (uncrosslinked, middle of chain) → D-Alanine + Two linked disacharide tetrapeptide and tripeptide murein units (uncrosslinked, middle of chain) | extracellular space | 3.4.16.4 | WP_072849443.1 or WP_072850654.1 | -
O-antigen Acetyl-Transferase | Acetyl-CoA + Undecaprenyl diphosphate galactose-rhamnose-mannose-abequose → Coenzyme A + Undecaprenyl diphosphate galactose-rhamnose-mannose-abequose-acetyl | cytosol | - | - | -
Undecaprenyl-diphosphatase | H2O + Undecaprenyl diphosphate → H+ + Phosphate + Undecaprenyl phosphate | cytosol | - | WP_002576322.1 or WP_072852681.1 | -

Genes: INF29_RS02110, fabG, WP_072847945.1, INF29_RS10620, WP_072850317.1, WP_072851720.1, WP_072850427.1, WP_072850434.1, WP_072851664.1, WP_072853317.1, WP_072850430.1, WP_072851750.1, WP_072852398.1, WP_072850613.1, WP_072852703.1, murI, WP_084730663.1, WP_072849443.1, WP_072850654.1, WP_054330242.1, glmM, WP_084730695.1, WP_072852434.1, WP_084730692.1, WP_072850089.1, INF29_RS08165, WP_072847944.1, WP_072853044.1, WP_072853255.1, WP_072848004.1, WP_072850085.1, WP_072851744.1, murB, WP_002576322.1, WP_072852681.1, WP_072850087.1

Subsystem: Cell Envelope Biosynthesis